Path2Models BMID000000141661: Phenylalanine metabolism
Organism: Yersinia pseudotuberculosis serotype I (strain IP32953)
13 reactions and 12 genes.
The model assigns no subsystems; reactions are grouped by the KEGG pathway of their KEGG reaction, so a group may be only a fragment of its pathway. Arrows are two-way because the pipeline did not curate directions.

- H(+) + L-phenylalanine <=> CO(2) + phenylethylamine in the intracellular. L-phenylalanine carboxy-lyase (phenylethylamine-forming) (EC 4.1.1.28, 4.1.1.53), encoded by YPTB1234. KEGG R00699.
- dioxygen + L-phenylalanine <=> CO(2) + 2-phenylacetamide in the intracellular. L-Phenylalanine:oxygen 2-oxidoreductase (decarboxylating) (EC 1.11.1.21, 1.11.1.7), encoded by YPTB0811. KEGG R00698.
- 2-oxoglutarate + L-phenylalanine <=> keto-phenylpyruvate + L-glutamate in the intracellular. L-Phenylalanine:2-oxoglutarate aminotransferase (EC 2.6.1.1, 2.6.1.24, 2.6.1.42, 2.6.1.5, 2.6.1.57, 2.6.1.58, 2.6.1.60, 2.6.1.7, 2.6.1.9), encoded by YPTB0377 or YPTB1560 or YPTB1434. KEGG R00694.
- H2O + D-phenylalanine zwitterion + an oxidized electron acceptor <=> NH4(+) + keto-phenylpyruvate + AH2 in the intracellular. D-phenylalanine:acceptor oxidoreductase (deaminating) (EC 1.4.99.1), encoded by YPTB2074. KEGG R01374.
- H2O + NAD(+) + L-phenylalanine <=> H(+) + NADH(2-) + NH4(+) + keto-phenylpyruvate in the intracellular. L-phenylalanine:NAD+ oxidoreductase (deaminating) (EC 1.4.1.20, 1.4.1.9), encoded by YPTB0377 or YPTB1434 or YPTB1560. KEGG R00688.
- H(+) + NADH(2-) + dioxygen + (2E)-3-phenylprop-2-enoate <=> (2E)-3-(cis-5,6-dihydroxycyclohexa-1,3-dien-1-yl)prop-2-enoate + NAD(+) in the intracellular. trans-cinnamate,NADH:oxygen oxidoreductase (2,3-hydroxylating) (EC 1.14.12.19), encoded by YPTB3200. KEGG R06783.
- H(+) + NADH(2-) + 3-phenylpropionate + dioxygen <=> 3-(cis-5,6-dihydroxycyclohexa-1,3-dienyl)propanoate + NAD(+) in the intracellular. 3-phenylpropanoate,NADH:oxygen oxidoreductase (2,3-hydroxylating) (EC 1.14.12.19), encoded by YPTB3200. KEGG R06782.
- H(+) + NADH(2-) + acetyl-CoA(4-) <=> CoA + acetaldehyde + NAD(+) in the intracellular. acetaldehyde:NAD+ oxidoreductase (CoA-acetylating) (EC 1.2.1.10), encoded by YPTB2103. KEGG R00228.
- H(+) + NADH(2-) + 3-oxoadipyl-CoA(5-) <=> 3-hydroxyadipyl-CoA + NAD(+) in the intracellular. (S)-3-hydroxyacyl-CoA:NAD+ oxidoreductase (EC 1.1.1.157, 1.1.1.35), encoded by YPTB0267 or YPTB2636. KEGG R06941.
- H2O + 2,3-didehydroadipoyl-CoA <=> 3-hydroxyadipyl-CoA in the intracellular. (3S)-3-hydroxyacyl-CoA hydro-lyase (EC 4.2.1.17), encoded by YPTB0267 or YPTB2636. KEGG R06942.
- H2O + dioxygen + L-phenylalanine <=> NH4(+) + keto-phenylpyruvate + hydrogen peroxide in the intracellular. L-Phenylalanine:oxygen oxidoreductase (deaminating) (EC 1.4.3.2), encoded by YPTB0377 or YPTB1434 or YPTB1560. KEGG R00689.
- pyruvate + L-phenylalanine <=> keto-phenylpyruvate + L-alanine zwitterion in the intracellular. L-phenylalanine:pyruvate aminotransferase (EC 2.6.1.58), encoded by YPTB0377 or YPTB1434 or YPTB1560. KEGG R00692.
- CoA + 3-oxoadipyl-CoA(5-) <=> acetyl-CoA(4-) + succinyl-CoA(5-) in the intracellular. Succinyl-CoA:acetyl-CoA C-acyltransferase (EC 2.3.1.-, 2.3.1.16, 2.3.1.174), encoded by YPTB0266 or YPTB2637. KEGG R00829.

Genes: YPTB1234, YPTB0377, YPTB1560, YPTB1434, YPTB2074, YPTB3200, YPTB0811, YPTB0266, YPTB2637, YPTB2103, YPTB0267, YPTB2636